Path2Models BMID000000140703: Primary bile acid biosynthesis
Organism: Rhodopseudomonas palustris (strain HaA2)
4 reactions and 2 genes.
The model assigns no subsystems; reactions are grouped by the KEGG pathway of their KEGG reaction, so a group may be only a fragment of its pathway. Arrows are two-way because the pipeline did not curate directions.

- (25R)-3alpha,7alpha-dihydroxy-5beta-cholestan-26-oyl-CoA(4-) <-> (25S)-3α,7α-dihydroxy-5β-cholestanoyl-CoA in the intracellular. 3alpha,7alpha-dihydroxy-5beta-cholestanoyl-CoA 25-epimerase (EC 5.1.99.4), encoded by RPB_0910. KEGG R08739.
- (25R)-3alpha,7alpha,12alpha-trihydroxy-5beta-cholestan-26-oyl-CoA(4-) <-> (25S)-3α,7α,12α-trihydroxy-5β-cholestanoyl-CoA in the intracellular. 3alpha,7alpha,12alpha-trihydroxy-5beta-cholestan-26-oyl-CoA 25-epimerase (EC 5.1.99.4), encoded by RPB_0910. KEGG R08734.
- glycocholate + H2O <-> glycine + cholate in the intracellular. Glycocholate amidohydrolase (EC 3.5.1.24), encoded by RPB_3497. KEGG R05835.
- H2O + Taurocholate <-> taurine + cholate in the intracellular. Taurocholate amidohydrolase (EC 3.5.1.24), encoded by RPB_3497. KEGG R02797.

Genes: RPB_0910, RPB_3497